De Novo Triacylglycerol Biosynthesis TG(18:1(11Z)/20:3(5Z,8Z,11Z)/20:5(5Z,8Z,11Z,14Z,17Z)) (SMP0075025, PW076041)

Organism: Bos taurus
Category: Metabolic

Description:
A triglyceride (TG, triacylglycerol, TAG, or triacylglyceride) is an ester derived from glycerol and three fatty acids. Triglycerides are the main constituents of body fat in humans and other animals, as well as vegetable fat. They are also present in the blood to enable the bidirectional transference of adipose fat and blood glucose from the liver, and are a major component of human skin oils (Wikipedia). De novo biosynthesis of triglycerides is also known as the phosphatidic acid pathway, and it is mainly associated with the liver and adipose tissue. All membrane-localized enzymes are coloured dark green in the image. First, dihydroxyacetone phosphate (or glycerone phosphate) from glycolysis is used by the cytosolic enzyme glycerol-3-phosphate dehydrogenase [NAD(+)] to synthesize sn-glycerol 3-phosphate. Second, the mitochondrial outer membrane enzyme glycerol-3-phosphate acyltransferase esterifies an acyl-group to the sn-1 position of sn-glycerol 3-phosphate to form 1-acyl-sn-glycerol 3-phosphate (lysophosphatidic acid or LPA). The next three steps are localized to the endoplasmic reticulum membrane. The enzyme 1-acyl-sn-glycerol-3-phosphate acyltransferase converts LPA into phosphatidic acid (1,2-diacyl-sn-glycerol 3-phosphate) by esterifying an acyl-group to the sn-2 position of the glycerol backbone. Next, magnesium-dependent phosphatidate phosphatase catalyzes the conversion of phosphatidic acid into diacylglycerol. Last, the enzyme diacylglycerol O-acyltransferase synthesizes triacylglycerol from diacylglycerol and a fatty acyl-CoA.

Reactions:
1. NADH + Dihydroxyacetone phosphate + Hydrogen Ion => NAD + Glycerol 3-phosphate; catalysed by Glycerol-3-phosphate dehydrogenase [NAD(+)], cytoplasmic (GPD1)
2. Glycerol 3-phosphate + cis-Vaccenoyl-CoA => Coenzyme A + LPA(18:1(11Z)/0:0); catalysed by Dihydroxyacetone phosphate acyltransferase (GNPAT)
3. Transport: LPA(18:1(11Z)/0:0) [Mitochondrial Outer Membrane] => LPA(18:1(11Z)/0:0) [Endoplasmic Reticulum Membrane]
4. Meadoyl-CoA + LPA(18:1(11Z)/0:0) => Coenzyme A + PA(18:1(11Z)/20:3(5Z,8Z,11Z)); catalysed by 1-acyl-sn-glycerol-3-phosphate acyltransferase alpha (AGPAT1)
5. Water + PA(18:1(11Z)/20:3(5Z,8Z,11Z)) => DG(18:1(11Z)/20:3(5Z,8Z,11Z)/0:0) + Phosphate; catalysed by Lipin 1 (LPIN1)
6. Eicosapentaenoyl-CoA + DG(18:1(11Z)/20:3(5Z,8Z,11Z)/0:0) => Coenzyme A + TG(18:1(11Z)/20:3(5Z,8Z,11Z)/20:5(5Z,8Z,11Z,14Z,17Z)); catalysed by Diacylglycerol O-acyltransferase 1 (DGAT1)

Linked pathways:
Glycolysis via Dihydroxyacetone phosphate

Proteins:
Glycerol-3-phosphate dehydrogenase [NAD(+)], cytoplasmic (GPD1, Q5EA88); Dihydroxyacetone phosphate acyltransferase (GNPAT, A4IF87); Lipin 1 (LPIN1, E1BPE8); Diacylglycerol O-acyltransferase 1 (DGAT1, Q8MK44); 1-acyl-sn-glycerol-3-phosphate acyltransferase alpha (AGPAT1, Q95JH2)

Metabolites:
Coenzyme A; DG(18:1(11Z)/20:3(5Z,8Z,11Z)/0:0); Dihydroxyacetone phosphate; Eicosapentaenoyl-CoA; Glycerol 3-phosphate; Hydrogen Ion; LPA(18:1(11Z)/0:0); Meadoyl-CoA; NAD; NADH; PA(18:1(11Z)/20:3(5Z,8Z,11Z)); Phosphate; TG(18:1(11Z)/20:3(5Z,8Z,11Z)/20:5(5Z,8Z,11Z,14Z,17Z)); Water; cis-Vaccenoyl-CoA